A KEGG organism pathway
Organism: Prosthecochloris sp. HL-130-GSB (Prokaryotes > Bacteria > Chlorobiota > Prosthecochloris)
Genes are placed on KEGG's reference pathway by orthology. The organism may not use every step.

Interactions and regulation (reference wiring, genes placed by orthology):
  Key: -> activation, -| inhibition, => induced expression, =| repressed expression, --- binding, -+- dissociation, ..> indirect effect, -/- lost interaction, ... state change.
  Orthophosphate is linked to the complex of B9H02_06465 [pstB]/B9H02_08395 [pstB] + B9H02_06470 [pstA]/B9H02_08385 [pstA] + B9H02_06475 [pstC]/B9H02_08380 [pstC] + B9H02_06480 [pstS]/B9H02_08390 [pstS] (relation type not given)
  Molybdate is linked to the complex of B9H02_01985 [modC] + B9H02_01980 [modB]/B9H02_03530 [modB] + B9H02_01970 [modA]/B9H02_03535 [modA] (relation type not given)
  Lipoprotein is linked to the complex of B9H02_03840 [lolD] + B9H02_06005 [lolC_E_F]/B9H02_01810 [lolC_E_F]/B9H02_02550 [lolC_E_F] (relation type not given)
  Lipopolysaccharide is linked to the complex of B9H02_09705 [lptB] + B9H02_09200 [lptG] + B9H02_07090 [lptF] (relation type not given)
  Phospholipid is linked to the complex of B9H02_03190 [mlaF] + B9H02_03195 [mlaE] + B9H02_03185 [mlaD] (relation type not given)
  Adenosine/Inosine/Uridine is linked to the complex of B9H02_06220 [bmpA] + B9H02_02220 [nupC] + B9H02_05635 [nupA] + B9H02_05630 [nupB] (relation type not given)
  Zinc cation is linked to the complex of B9H02_00845 [znuC] + B9H02_00850 [znuB] + B9H02_00840 [znuA] (relation type not given)
  Cobalt ion is linked to the complex of B9H02_04865 [cbiQ] + B9H02_04875 [cbiM] + B9H02_04860 [cbiO] (relation type not given)
  Nickel is linked to the complex of B9H02_04865 [cbiQ] + B9H02_04875 [cbiM] + B9H02_04860 [cbiO] + B9H02_08440 [cbiK] (relation type not given)

Genes:
  B9H02_01970: molybdate ABC transporter substrate-binding protein [K02020]
  B9H02_03535: molybdate ABC transporter substrate-binding protein [K02020]
  B9H02_01980: molybdenum ABC transporter permease subunit [K02018]
  B9H02_03530: molybdenum ABC transporter permease subunit [K02018]
  B9H02_01985: molybdenum ABC transporter ATP-binding protein [K02017; EC 7.3.2.5]
  B9H02_03185: mammalian cell entry protein [K02067]
  B9H02_03195: ABC transporter permease [K02066]
  B9H02_03190: ABC transporter ATP-binding protein [K02065]
  B9H02_06220: BMP family ABC transporter substrate-binding protein [K07335]
  B9H02_05630: ABC transporter permease [K23535]
  B9H02_02220: ABC transporter permease [K23536]
  B9H02_05635: ABC transporter [K23537]
  B9H02_06480: phosphate-binding protein [K02040]
  B9H02_08390: phosphate ABC transporter substrate-binding protein [K02040]
  B9H02_06475: phosphate ABC transporter permease [K02037]
  B9H02_08380: phosphate ABC transporter permease subunit PstC [K02037]
  B9H02_06470: phosphate ABC transporter, permease protein PstA [K02038]
  B9H02_08385: phosphate ABC transporter, permease protein PstA [K02038]
  B9H02_06465: phosphate ABC transporter ATP-binding protein [K02036; EC 7.3.2.1]
  B9H02_08395: phosphate ABC transporter ATP-binding protein [K02036; EC 7.3.2.1]
  B9H02_00840: ABC transporter substrate-binding protein [K09815]
  B9H02_00850: hypothetical protein [K09816]
  B9H02_00845: ABC transporter [K09817; EC 7.2.2.20]
  B9H02_04875: cobalamin biosynthesis protein CbiM [K02007]
  B9H02_04865: cobalt ECF transporter T component CbiQ [K02008]
  B9H02_04860: ABC transporter [K02006]
  B9H02_08440: hypothetical protein [K10094]
  B9H02_08445: hypothetical protein [K16915]
  B9H02_04870: hypothetical protein [K16915]
  B9H02_06005: hypothetical protein [K09808]
  B9H02_01810: ABC transporter permease [K09808]
  B9H02_02550: permease [K09808]
  B9H02_03840: lipoprotein ABC transporter ATP-binding protein [K09810; EC 7.6.2.-]
  B9H02_07090: permease [K07091]
  B9H02_09200: LPS export ABC transporter permease LptG [K11720]
  B9H02_09705: LPS export ABC transporter ATP-binding protein [K06861; EC 7.5.2.5]
  B9H02_03140: cell division protein FtsX [K09811]
  B9H02_07980: cell division ATP-binding protein FtsE [K09812]
  B9H02_01625: ABC transporter [K11085; EC 7.5.2.6]
  B9H02_03740: ABC transporter [K18889]
  B9H02_07365: type I secretion system permease/ATPase [K12541]
  B9H02_05890: type I secretion system permease/ATPase [K12536]
  B9H02_03375: thiol reductant ABC exporter subunit CydC [K16012]
  B9H02_03380: thiol reductant ABC exporter subunit CydD [K16013]
  B9H02_05875: MacB family efflux pump subunit [K05685; EC 7.6.2.-]

Compounds on the reference map, across all species:
Orthophosphate; L-Glutamate; D-Glucose; Heme; Manganese; Glycine; Zinc cation; L-Alanine; L-Lysine; L-Aspartate; Glutathione; Sulfate; L-Arginine; L-Glutamine; L-Serine; Copper; L-Ornithine; L-Phenylalanine; Urea; Nitrite; Sucrose; sn-Glycerol 3-phosphate; D-Fructose; Oligopeptide; Dipeptide; Choline; Glycerol; Biotin; D-Ribose; L-Leucine; Putrescine; L-Histidine; myo-Inositol; N-Acetyl-D-glucosamine; L-Proline; L-Amino acid; D-Mannose; Cobalt ion; D-Xylose; L-Valine; Cellobiose; L-Threonine; Maltose; Adenosine; Lactose; Nitrate; Taurine; Riboflavin; L-Arabinose; HCO3-; Nickel; Inosine; Uridine; Spermidine; Thiosulfate; Deoxyguanosine; D-Galacturonate; Lipopolysaccharide; Thiamine; Xylitol; Guanosine; Mannitol; L-Isoleucine; 5-Aminolevulinate; Pectate; Cytidine; Carnitine; L-Cystine; Raffinose; Erythritol; Deoxyuridine; Deoxyadenosine; Betaine; D-Sorbitol; D-Methionine; Phospholipid; Deoxycytidine; Choline sulfate; Cyclomaltodextrin; alpha,alpha-Trehalose; Orthophosphoric monoester; Hydroxyproline; Inositol 1-phosphate; 4-Trimethylammoniobutanoate; 4-Amino-5-hydroxymethyl-2-methylpyrimidine; Sodium cation; Cyanate; D-Allose; Phthalate; Xylobiose; Bacitracin; Chitobiose; Nopaline; D-Rhamnose; Xanthosine; Lipoprotein; Maltotriose; Maltodextrin; Oleandomycin; Isomaltotriose; Digalacturonate; 2-Aminoethylphosphonate; Galactose oligosaccharide; Methyl beta-D-galactoside; (E)-4-(Trimethylammonio)but-2-enoate; Octopine; Ciprofloxacin; Melibiose; Deoxyinosine; Vitamin B12; Fe(III)hydroxamate; Fe(III)dicitrate; Fe-enterobactin; Molybdate; Norfloxacin; Capsular polysaccharide; Lipo-oligosaccharide; Teichoic acid; Hemine; Sparfloxacin; Moxifloxacin; Polymyxin B; Colistin sulfate; Fe2+; Fe3+; Alkanesulfonate; Coelichelin; AI-2; Mannopine; Nickel(2+); N-Formyl-4-amino-5-aminomethyl-2-methylpyrimidine; alpha-1,5-L-Arabinobiose; alpha-1,5-L-Arabinotriose; alpha-1,5-L-Arabinotetraose; Aldotetraouronic acid; Tungstate; D-Galactofuranose; S-Methyl-L-cysteine; Maltotetraose

This pathway is ABC transporters - Prosthecochloris sp. HL-130-GSB.
KEGG pathway prs02010
Class: Environmental Information Processing > Membrane transport

The ATP-binding cassette (ABC) transporters form one of the largest known protein families, and are widespread in bacteria, archaea, and eukaryotes. They couple ATP hydrolysis to active transport of a wide variety of substrates such as ions, sugars, lipids, sterols, peptides, proteins, and drugs. The structure of a prokaryotic ABC transporter usually consists of three components; typically two integral membrane proteins each having six transmembrane segments, two peripheral proteins that bind and hydrolyze ATP, and a periplasmic (or lipoprotein) substrate-binding protein. Many of the genes for the three components form operons as in fact observed in many bacterial and archaeal genomes. On the other hand, in a typical eukaryotic ABC transporter, the membrane spanning protein and the ATP-binding protein are fused, forming a multi-domain protein with the membrane-spanning domain (MSD) and the nucleotide-binding domain (NBD).
